One subsystem of Model Exported from COBRA Toolbox (sybirg/S12_gem), a genome-scale metabolic model of an organism or community that the file does not name: 4 reactions and 5 genes.

1. uroporphyrinogen-III decarboxylase;uroporphyrinogen decarboxylase;uroporphyrinogen III decarboxylase
   4 H+ + uroporphyrinogen-III → 4 CO2 + coproporphyrinogen III  (unknownCompartment1)
   Genes: RPPX_RS11135

2. coproporphyrinogen III oxidase;coproporphyrinogen-III oxidase
   coproporphyrinogen III + oxygen + 2 H+ → 2 CO2 + protoporphyrinogen IX + 2 H2O  (unknownCompartment1)
   Genes: RPPX_RS09005

3. protoporphyrinogen oxidase;protoporphyrinogen IX oxidase
   3 oxygen + protoporphyrinogen IX → 3 hydrogen peroxide + protoporphyrin IX  (unknownCompartment1)
   Genes: RPPX_RS07115

4. protoporphyrin ferrochelatase;deferrochelatase
   ferroheme b + 2 H+ ⇌ Fe2+ + protoporphyrin IX  (unknownCompartment1)
   Genes: RPPX_RS05435 or RPPX_RS22360

Subsystem: heme b biosynthesis I (aerobic)